Transport, Outer Membrane Porin in an organism or community that the file does not name
Subsystem of bin_25_unicycler (gzampieri/coco_paper), a genome-scale metabolic model of an organism or community that the file does not name. It holds 61 reactions and 1 gene.
The model file names no subsystems; reactions are grouped by the subsystem or pathway that their identifiers have in BiGG, VMH, KEGG or MetaCyc, so a group may be only a fragment of its pathway.

reaction | equation | compartment | EC | gene rule | PMID
23DAPPAtex: 2,3-diaminopropionate transport via diffusion | 2,3-diaminopropionate [extracellular space] <=> 2,3-diaminopropionate [periplasm] | several | - | - | -
3PEPTtex: LalaDgluMdap (tripeptide) transport via diffusion (extracellular to periplasm) | L-alanine-D-glutamate-meso-2,6-diaminoheptanedioate [extracellular space] <=> L-alanine-D-glutamate-meso-2,6-diaminoheptanedioate [periplasm] | several | - | - | -
ABUTtex: 4-aminobutyrate transport via diffusion (extracellular to periplasm) | 4-Aminobutanoate [extracellular space] <=> 4-Aminobutanoate [periplasm] | several | - | - | -
ACtex: Acetate transport via diffusion (extracellular to periplasm) | Acetate [extracellular space] <=> Acetate [periplasm] | several | - | bin_25_unicycler__3_105 | -
ADEtex: Adenine transport via diffusion (extracellular to periplasm) | Adenine [extracellular space] <=> Adenine [periplasm] | several | - | - | -
ALAALAtex: D-alanyl-D-alanine (DalaDala) transport via diffusion (extracellular to periplasm) | D-Alanyl-D-alanine [extracellular space] <=> D-Alanyl-D-alanine [periplasm] | several | - | - | -
ANHGMtex: GlcNAc-anhMurNAc transport via diffusion (extracellular to periplasm) | N-Acetyl-D-glucosamine(anhydrous)N-Acetylmuramic acid [extracellular space] <=> N-Acetyl-D-glucosamine(anhydrous)N-Acetylmuramic acid [periplasm] | several | - | - | -
ARGtex: L-arginine transport via diffusion (extracellular to periplasm) | L-Arginine [extracellular space] <=> L-Arginine [periplasm] | several | - | - | -
ASO3tex: Arsenite transport via diffusion (extracellular to periplasm) | Arsenite [extracellular space] <=> Arsenite [periplasm] | several | - | - | -
ASPtex: L-aspartate transport via diffusion (extracellular to periplasm) | L-Aspartate [extracellular space] <=> L-Aspartate [periplasm] | several | - | - | -
BUTtex: Butyrate transport via diffusion (extracellular to periplasm) | Butyrate (n-C4:0) [extracellular space] <=> Butyrate (n-C4:0) [periplasm] | several | - | bin_25_unicycler__3_105 | -
CA2tex: Calcium (Ca+2) transport via diffusion (extracellular to periplasm) | Calcium [extracellular space] <=> Calcium [periplasm] | several | 3.6.3.8 | bin_25_unicycler__3_105 | -
CD2tex: Cadmium (Cd+2) transport via diffusion (extracellular to periplasm) | Cadmium [extracellular space] <=> Cadmium [periplasm] | several | - | bin_25_unicycler__3_105 | -
CGLYtex: L-Cysteinylglycine transport via diffusion (extracellular to periplasm) | Cys-Gly [extracellular space] <=> Cys-Gly [periplasm] | several | - | - | -
CLtex: Chloride (Cl-1) transport via diffusion (extracellular to periplasm) | Chloride [extracellular space] <=> Chloride [periplasm] | several | - | bin_25_unicycler__3_105 | -
CO2tex: CO2 transport via diffusion (extracellular to periplasm) | CO2 [extracellular space] <=> CO2 [periplasm] | several | - | bin_25_unicycler__3_105 | -
COBALT2tex: Cobalt (Co+2) transport via diffusion (extracellular to periplasm) | Co2+ [extracellular space] <=> Co2+ [periplasm] | several | - | bin_25_unicycler__3_105 | -
CU2tex: Copper (Cu+2) transport via diffusion (extracellular to periplasm) | Cu2+ [extracellular space] <=> Cu2+ [periplasm] | several | - | bin_25_unicycler__3_105 | -
CYStex: L-cysteine transport via diffusion (extracellular to periplasm) | L-Cysteine [extracellular space] <=> L-Cysteine [periplasm] | several | - | - | -
DSERtex: D-serine transport via diffusion (extracellular to periplasm) | D-Serine [extracellular space] <=> D-Serine [periplasm] | several | - | - | -
ETOHtex: Ethanol transport via diffusion (extracellular to periplasm) | Ethanol [extracellular space] <=> Ethanol [periplasm] | several | - | bin_25_unicycler__3_105 | -
FE2tex: Iron (II) transport via diffusion (extracellular to periplasm) | Fe2+ [extracellular space] <=> Fe2+ [periplasm] | several | - | bin_25_unicycler__3_105 | -
FE3tex: Iron (III) transport via diffusion (extracellular to periplasm) | Fe3+ [extracellular space] <=> Fe3+ [periplasm] | several | - | bin_25_unicycler__3_105 | -
FORtex: Formate transport via diffusion (extracellular to periplasm) | Formate [extracellular space] <=> Formate [periplasm] | several | - | bin_25_unicycler__3_105 | -
G3PGtex: Glycerophoglycerol transport via diffusion (extracellular to periplasm) | Glycerophosphoglycerol [extracellular space] <=> Glycerophosphoglycerol [periplasm] | several | - | - | -
GALtex: D-galactose transport via diffusion (extracellular to periplasm) | D-Galactose [extracellular space] <=> D-Galactose [periplasm] | several | - | - | -
GLCtex: Glucose transport via diffusion (extracellular to periplasm) | D-Glucose [extracellular space] <=> D-Glucose [periplasm] | several | - | - | -
GLCURtex: D-glucuronat transport via diffusion (extracellular to periplasm) | D-Glucuronate [extracellular space] <=> D-Glucuronate [periplasm] | several | - | bin_25_unicycler__3_105 | -
GLYCtex: Glycerol transport via diffusion (extracellular to periplasm) | Glycerol [extracellular space] <=> Glycerol [periplasm] | several | - | bin_25_unicycler__3_105 | -
H2Otex: H2O transport via diffusion (extracellular to periplasm) | H2O [extracellular space] <=> H2O [periplasm] | several | - | bin_25_unicycler__3_105 (can also be spontaneous) | -
H2Stex: H2s transport via diffusion (extracellular to periplasm) | Hydrogen sulfide [extracellular space] <=> Hydrogen sulfide [periplasm] | several | - | - | -
H2tex: Hydrogen transport via diffusion (extracellular to periplasm) | H2 [extracellular space] <=> H2 [periplasm] | several | - | bin_25_unicycler__3_105 | -
HIStex: L-histidine transport via diffusion (extracellular to periplasm) | L-Histidine [extracellular space] <=> L-Histidine [periplasm] | several | - | - | -
Htex: Proton transport via diffusion (extracellular to periplasm) | H+ [extracellular space] <=> H+ [periplasm] | several | - | bin_25_unicycler__3_105 | -
HYXNtex: Hypoxanthine transport via diffusion (extracellular to periplasm) | Hypoxanthine [extracellular space] <=> Hypoxanthine [periplasm] | several | - | bin_25_unicycler__3_105 | -
ILEtex: L-isoleucine transport via diffusion (extracellular to periplasm) | L-Isoleucine [extracellular space] <=> L-Isoleucine [periplasm] | several | - | bin_25_unicycler__3_105 | -
Ktex: Potassium transport via diffusion (extracellular to periplasm) | Potassium [extracellular space] <=> Potassium [periplasm] | several | - | bin_25_unicycler__3_105 | -
LEUtex: L-leucine transport via diffusion (extracellular to periplasm) | L-Leucine [extracellular space] <=> L-Leucine [periplasm] | several | - | bin_25_unicycler__3_105 | -
LYStex: L-lysine transport via diffusion (extracellular to periplasm) | L-Lysine [extracellular space] <=> L-Lysine [periplasm] | several | - | bin_25_unicycler__3_105 | -
MELIBtex: Melibiose transport via diffusion (extracellular to periplasm) | Melibiose [extracellular space] <=> Melibiose [periplasm] | several | - | - | -
MEOHtex: Methanol transport via diffusion (extracellular to periplasm) | Methanol [extracellular space] <=> Methanol [periplasm] | several | - | bin_25_unicycler__3_105 | -
MG2tex: Magnesium (Mg+2) transport via diffusion (extracellular to periplasm) | Magnesium [extracellular space] <=> Magnesium [periplasm] | several | - | bin_25_unicycler__3_105 | -
MNtex: Manganese (Mn+2) transport via diffusion (extracellular to periplasm) | Mn2+ [extracellular space] <=> Mn2+ [periplasm] | several | - | bin_25_unicycler__3_105 | -
MOBDtex: Molybdate transport via diffusion (extracellular to periplasm) | Molybdate [extracellular space] <=> Molybdate [periplasm] | several | - | bin_25_unicycler__3_105 | -
NAtex: Sodium transport via diffusion (extracellular to periplasm) | Sodium [extracellular space] <=> Sodium [periplasm] | several | - | bin_25_unicycler__3_105 | -
NH4tex: Ammonia transport via diffusion (extracellular to periplasm) | Ammonium [extracellular space] <=> Ammonium [periplasm] | several | - | bin_25_unicycler__3_105 (can also be spontaneous) | -
NI2tex: Nickel transport via diffusion (extracellular to periplasm) | Nickel [extracellular space] <=> Nickel [periplasm] | several | - | bin_25_unicycler__3_105 | -
NO2tex: Nitrite transport via diffusion (extracellular to periplasm) | Nitrite [extracellular space] <=> Nitrite [periplasm] | several | - | bin_25_unicycler__3_105 | -
NO3tex: Nitrate transport via diffusion (extracellular to periplasm) | Nitrate [extracellular space] <=> Nitrate [periplasm] | several | - | bin_25_unicycler__3_105 | -
ORNtex: Ornithine transport via diffusion (extracellular to periplasm) | Ornithine [extracellular space] <=> Ornithine [periplasm] | several | - | - | -
PItex: Phosphate transport via diffusion (extracellular to periplasm) | Phosphate [extracellular space] <=> Phosphate [periplasm] | several | - | bin_25_unicycler__3_105 | -
PPAtex: Propionate transport via diffusion | Propionate (n-C3:0) [extracellular space] <=> Propionate (n-C3:0) [periplasm] | several | - | bin_25_unicycler__3_105 | -
PROtex: L-proline transport via diffusion (extracellular to periplasm) | L-Proline [extracellular space] <=> L-Proline [periplasm] | several | - | - | -
PYRtex: Pyruvate transport via diffusion (extracellular to periplasm) | Pyruvate [extracellular space] <=> Pyruvate [periplasm] | several | - | bin_25_unicycler__3_105 | -
RIBtex: Ribose transport via diffusion (extracellular to periplasm) | D-Ribose [extracellular space] <=> D-Ribose [periplasm] | several | - | - | -
SO3tex: Sulfite transport via diffusion (extracellular to periplasm) | Sulfite [extracellular space] <=> Sulfite [periplasm] | several | - | bin_25_unicycler__3_105 | -
SO4tex: Sulfate transport via diffusion (extracellular to periplasm) | Sulfate [extracellular space] <=> Sulfate [periplasm] | several | - | bin_25_unicycler__3_105 | -
THRtex: L-threonine transport via diffusion (extracellular to periplasm) | L-Threonine [extracellular space] <=> L-Threonine [periplasm] | several | - | - | -
VALtex: L-valine transport via diffusion (extracellular to periplasm) | L-Valine [extracellular space] <=> L-Valine [periplasm] | several | - | bin_25_unicycler__3_105 | -
XYLUtex: L-xylulose transport via diffusion (extracellular to periplasm) | L-Xylulose [extracellular space] <=> L-Xylulose [periplasm] | several | - | - | -
Zn2tex: Zinc (Zn+2) transport via diffusion (extracellular to periplasm) | Zinc [extracellular space] <=> Zinc [periplasm] | several | - | bin_25_unicycler__3_105 | -